NT5042 (franciscozorrilla/melanie_screen_GEMs): Membrane bioenergetics
Organism: an organism or community that the file does not name
3 reactions and 4 genes.
The model file names no subsystems; reactions are grouped by the subsystem or pathway that their identifiers have in BiGG, VMH, KEGG or MetaCyc, so a group may be only a fragment of its pathway.

reaction | equation | compartment | EC | gene rule | PMID
FMNRy: FMN reductase  NADPH dependent | FMN + H+ + NADPH => NADP+ + Flavin mononucleotide reduced | cytosol | - | NC_014334_2_1707 | -
CYTB_B2: Menaquinol oxidase  71 protons | 2 H+ [cytosol] + 0.5 O2 [cytosol] + Menaquinol 7 [cytosol] => H2O [cytosol] + 2 H+ [extracellular space] + Menaquinone 7 [cytosol] | several | - | NC_014334_2_1981 and NC_014334_2_1982 | -
NADH4: NADH dehydrogenase  Menaquinone 7  no proton | H+ + NADH + Menaquinone 7 => NAD+ + Menaquinol 7 | cytosol | - | NC_014334_2_2073 | -

Genes: NC_014334_2_1981, NC_014334_2_1982, NC_014334_2_1707, NC_014334_2_2073